A KEGG organism pathway
Organism: Diospyros lotus (date-plum) (Eukaryotes > Plants > Eudicots > Ebony family)
Derived from the reference map by orthology, which does not show that the pathway is active here.
Only part of this genome's gene assignments is listed here. (part 1 of 8)

[Reaction sequence 1 (genes listed for only part of it)]
1. Palmitoyl-CoA <=> trans-Hexadec-2-enoyl-CoA. Palmitoyl-CoA + FAD <=> trans-Hexadec-2-enoyl-CoA + FADH2 (R01279, EC 1.3.3.6, 1.3.8.7). Catalysed by acyl-CoA oxidase: 127803395, 127811546; acyl-CoA dehydrogenase: 127811425.
2. trans-Hexadec-2-enoyl-CoA <=> (S)-3-Hydroxyhexadecanoyl-CoA. (S)-3-Hydroxyhexadecanoyl-CoA <=> trans-Hexadec-2-enoyl-CoA + H2O (R04738, EC 4.2.1.17). Catalysed by enoyl-CoA hydratase: 127812309.
3. (S)-3-Hydroxyhexadecanoyl-CoA <=> 3-Oxopalmitoyl-CoA. Reaction R04737.
4. 3-Oxopalmitoyl-CoA <=> Tetradecanoyl-CoA + Acetyl-CoA. Tetradecanoyl-CoA + Acetyl-CoA <=> CoA + 3-Oxopalmitoyl-CoA (R03991, EC 2.3.1.16). Catalysed by acetyl-CoA acyltransferase 1: 127800106.
5. Tetradecanoyl-CoA <=> trans-Tetradec-2-enoyl-CoA. Tetradecanoyl-CoA + FAD <=> trans-Tetradec-2-enoyl-CoA + FADH2 (R03990, EC 1.3.3.6, 1.3.8.7). Catalysed by acyl-CoA oxidase: 127803395, 127811546; acyl-CoA dehydrogenase: 127811425.
6. trans-Tetradec-2-enoyl-CoA <=> (S)-3-Hydroxytetradecanoyl-CoA. (S)-3-Hydroxytetradecanoyl-CoA <=> trans-Tetradec-2-enoyl-CoA + H2O (R04740, EC 4.2.1.17). Catalysed by enoyl-CoA hydratase: 127812309.
7. (S)-3-Hydroxytetradecanoyl-CoA <=> 3-Oxotetradecanoyl-CoA. Reaction R04739.
8. 3-Oxotetradecanoyl-CoA <=> Lauroyl-CoA + Acetyl-CoA. Lauroyl-CoA + Acetyl-CoA <=> CoA + 3-Oxotetradecanoyl-CoA (R03858, EC 2.3.1.16). Catalysed by acetyl-CoA acyltransferase 1: 127800106.
9. Lauroyl-CoA <=> 2-trans-Dodecenoyl-CoA. Lauroyl-CoA + FAD <=> 2-trans-Dodecenoyl-CoA + FADH2 (R03857, EC 1.3.3.6, 1.3.8.7). Catalysed by acyl-CoA oxidase: 127803395, 127811546; acyl-CoA dehydrogenase: 127811425.
10. 2-trans-Dodecenoyl-CoA <=> (S)-3-Hydroxydodecanoyl-CoA. (S)-3-Hydroxydodecanoyl-CoA <=> 2-trans-Dodecenoyl-CoA + H2O (R04170, EC 4.2.1.17). Catalysed by enoyl-CoA hydratase: 127812309.
11. (S)-3-Hydroxydodecanoyl-CoA <=> 3-Oxododecanoyl-CoA. Reaction R04741.
12. 3-Oxododecanoyl-CoA <=> Decanoyl-CoA + Acetyl-CoA. Decanoyl-CoA + Acetyl-CoA <=> CoA + 3-Oxododecanoyl-CoA (R04742, EC 2.3.1.16). Catalysed by acetyl-CoA acyltransferase 1: 127800106.
13. Decanoyl-CoA <=> trans-Dec-2-enoyl-CoA. Decanoyl-CoA + FAD <=> trans-Dec-2-enoyl-CoA + FADH2 (R04754, EC 1.3.3.6, 1.3.8.7). Catalysed by acyl-CoA oxidase: 127803395, 127811546; acyl-CoA dehydrogenase: 127811425.
14. trans-Dec-2-enoyl-CoA <=> (S)-Hydroxydecanoyl-CoA. (S)-Hydroxydecanoyl-CoA <=> trans-Dec-2-enoyl-CoA + H2O (R04744, EC 4.2.1.17). Catalysed by enoyl-CoA hydratase: 127812309.
15. (S)-Hydroxydecanoyl-CoA <=> 3-Oxodecanoyl-CoA. Reaction R04743.
16. 3-Oxodecanoyl-CoA <=> Octanoyl-CoA + Acetyl-CoA. Octanoyl-CoA + Acetyl-CoA <=> CoA + 3-Oxodecanoyl-CoA (R03778, EC 2.3.1.16). Catalysed by acetyl-CoA acyltransferase 1: 127800106.
17. Octanoyl-CoA <=> trans-Oct-2-enoyl-CoA. Octanoyl-CoA + FAD <=> trans-Oct-2-enoyl-CoA + FADH2 (R03777, EC 1.3.3.6, 1.3.8.7). Catalysed by acyl-CoA oxidase: 127803395, 127811546; acyl-CoA dehydrogenase: 127811425.
18. trans-Oct-2-enoyl-CoA <=> (S)-3-Hydroxyoctanoyl-CoA. (S)-3-Hydroxyoctanoyl-CoA <=> trans-Oct-2-enoyl-CoA + H2O (R04746, EC 4.2.1.17). Catalysed by enoyl-CoA hydratase: 127812309.
19. (S)-3-Hydroxyoctanoyl-CoA <=> 3-Oxooctanoyl-CoA. Reaction R04745.
20. 3-Oxooctanoyl-CoA <=> Hexanoyl-CoA + Acetyl-CoA. Hexanoyl-CoA + Acetyl-CoA <=> CoA + 3-Oxooctanoyl-CoA (R04747, EC 2.3.1.16). Catalysed by acetyl-CoA acyltransferase 1: 127800106.
21. Hexanoyl-CoA <=> trans-Hex-2-enoyl-CoA. Hexanoyl-CoA + FAD <=> trans-Hex-2-enoyl-CoA + FADH2 (R04751, EC 1.3.3.6, 1.3.8.7). Catalysed by acyl-CoA oxidase: 127803395, 127811546; acyl-CoA dehydrogenase: 127811425.
22. trans-Hex-2-enoyl-CoA <=> (S)-Hydroxyhexanoyl-CoA. (S)-Hydroxyhexanoyl-CoA <=> trans-Hex-2-enoyl-CoA + H2O (R04749, EC 4.2.1.17). Catalysed by enoyl-CoA hydratase: 127812309.
23. (S)-Hydroxyhexanoyl-CoA <=> 3-Oxohexanoyl-CoA. Reaction R04748.
24. 3-Oxohexanoyl-CoA <=> Butanoyl-CoA + Acetyl-CoA. Acetyl-CoA + Butanoyl-CoA <=> CoA + 3-Oxohexanoyl-CoA (R01177, EC 2.3.1.16). Catalysed by acetyl-CoA acyltransferase 1: 127800106.
25. Butanoyl-CoA <=> Crotonoyl-CoA. Butanoyl-CoA + FAD <=> FADH2 + Crotonoyl-CoA (R01175, EC 1.3.3.6, 1.3.8.7). Catalysed by acyl-CoA oxidase: 127803395, 127811546; acyl-CoA dehydrogenase: 127811425.
26. Crotonoyl-CoA <=> (S)-3-Hydroxybutanoyl-CoA. (S)-3-Hydroxybutanoyl-CoA <=> Crotonoyl-CoA + H2O (R03026, EC 4.2.1.17). Catalysed by enoyl-CoA hydratase: 127812309.
27. (S)-3-Hydroxybutanoyl-CoA <=> Acetoacetyl-CoA. Reaction R01975.
28. Acetoacetyl-CoA <=> Acetyl-CoA. 2 Acetyl-CoA <=> CoA + Acetoacetyl-CoA (R00238, EC 2.3.1.16). Catalysed by acetyl-CoA acyltransferase 1: 127800106.

[Reaction sequence 2]
1. Dolichyl phosphate <=> N-Acetyl-D-glucosaminyldiphosphodolichol. UDP-N-acetyl-alpha-D-glucosamine + Dolichyl phosphate <=> UMP + N-Acetyl-D-glucosaminyldiphosphodolichol (R05969, EC 2.7.8.15). Catalysed by UDP-N-acetylglucosamine--dolichyl-phosphate N-acetylglucosaminephosphotransferase: 127797202.
2. N-Acetyl-D-glucosaminyldiphosphodolichol <=> N,N'-Chitobiosyldiphosphodolichol. UDP-N-acetyl-D-glucosamine + N-Acetyl-D-glucosaminyldiphosphodolichol <=> UDP + N,N'-Chitobiosyldiphosphodolichol (R05970, EC 2.4.1.141). Catalysed by beta-1,4-N-acetylglucosaminyltransferase: 127801487, 127806042; beta-1,4-N-acetylglucosaminyltransferase: 127808910.
3. N,N'-Chitobiosyldiphosphodolichol <=> (GlcNAc)2 (Man)1 (PP-Dol)1. GDP-D-mannose + N,N'-Chitobiosyldiphosphodolichol <=> GDP + G00003 (R05972, EC 2.4.1.142). Catalysed by beta-1,4-mannosyltransferase: 127792690.
4. (GlcNAc)2 (Man)1 (PP-Dol)1 <=> (GlcNAc)2 (Man)2 (PP-Dol)1. GDP-D-mannose + G00003 <=> GDP + G00004 (R05973, EC 2.4.1.132). Catalysed by alpha-1,3/alpha-1,6-mannosyltransferase: 127787185, 127792428.
5. (GlcNAc)2 (Man)2 (PP-Dol)1 <=> (GlcNAc)2 (Man)3 (PP-Dol)1. GDP-D-mannose + G00004 <=> GDP + G00005 (R06238, EC 2.4.1.257). Catalysed by alpha-1,3/alpha-1,6-mannosyltransferase: 127787185, 127792428.
6. (GlcNAc)2 (Man)3 (PP-Dol)1 <=> (GlcNAc)2 (Man)4 (PP-Dol)1. G00005 + GDP-D-mannose <=> G10526 + GDP (R06127, EC 2.4.1.131). Catalysed by alpha-1,2-mannosyltransferase: 127806517.
7. (GlcNAc)2 (Man)4 (PP-Dol)1 <=> (GlcNAc)2 (Man)5 (PP-Dol)1. G10526 + GDP-D-mannose <=> G00006 + GDP (R06128, EC 2.4.1.131). Catalysed by alpha-1,2-mannosyltransferase: 127806517.
8. (GlcNAc)2 (Man)5 (PP-Dol)1 <=> (GlcNAc)2 (Man)6 (PP-Dol)1. Dolichyl phosphate D-mannose + G00006 <=> Dolichyl phosphate + G10595 (R06258, EC 2.4.1.258). Catalysed by alpha-1,3-mannosyltransferase: 127807215.
9. (GlcNAc)2 (Man)6 (PP-Dol)1 <=> (GlcNAc)2 (Man)7 (PP-Dol)1. Dolichyl phosphate D-mannose + G10595 <=> Dolichyl phosphate + G10596 (R06259, EC 2.4.1.259). Catalysed by alpha-1,2-mannosyltransferase: 127791884.
10. (GlcNAc)2 (Man)7 (PP-Dol)1 <=> (GlcNAc)2 (Man)8 (PP-Dol)1. Dolichyl phosphate D-mannose + G10596 <=> Dolichyl phosphate + G10597 (R06260, EC 2.4.1.260). Catalysed by alpha-1,6-mannosyltransferase: 127787412.
11. (GlcNAc)2 (Man)8 (PP-Dol)1 <=> (GlcNAc)2 (Man)9 (PP-Dol)1. Dolichyl phosphate D-mannose + G10597 <=> Dolichyl phosphate + G00007 (R06261, EC 2.4.1.261). Catalysed by alpha-1,2-mannosyltransferase: 127791884.
12. From the substrate of step 1: Dolichyl phosphate <=> Dolichyl beta-D-glucosyl phosphate. UDP-glucose + Dolichyl phosphate <=> UDP + Dolichyl beta-D-glucosyl phosphate (R01005, EC 2.4.1.117). Catalysed by dolichyl-phosphate beta-glucosyltransferase: 127810011.
13. Dolichyl beta-D-glucosyl phosphate + (GlcNAc)2 (Man)9 (PP-Dol)1 <=> (Glc)1 (GlcNAc)2 (Man)9 (PP-Dol)1. Dolichyl D-glucosyl phosphate + G00007 <=> Dolichyl phosphate + G10598 (R06262, EC 2.4.1.267). Catalysed by alpha-1,3-glucosyltransferase: 127809903.
14. (Glc)1 (GlcNAc)2 (Man)9 (PP-Dol)1 <=> (Glc)2 (GlcNAc)2 (Man)9 (PP-Dol)1. Dolichyl D-glucosyl phosphate + G10598 <=> Dolichyl phosphate + G10599 (R06263, EC 2.4.1.265). Catalysed by alpha-1,3-glucosyltransferase: 127801037.
15. (Glc)2 (GlcNAc)2 (Man)9 (PP-Dol)1 <=> (Glc)3 (GlcNAc)2 (Man)9 (PP-Dol)1. Dolichyl D-glucosyl phosphate + G10599 <=> Dolichyl phosphate + G00008 (R06264, EC 2.4.1.256). Catalysed by alpha-1,2-glucosyltransferase: 127791232.

[Reaction sequence 3 (genes listed for only part of it)]
1. Acetyl-[acyl-carrier protein] + Malonyl-[acyl-carrier protein] <=> Acetoacetyl-[acp]. Reaction R04355.
2. Acetoacetyl-[acp] <=> (3R)-3-Hydroxybutanoyl-[acyl-carrier protein]. (3R)-3-Hydroxybutanoyl-[acyl-carrier protein] + NADP+ <=> Acetoacetyl-[acp] + NADPH + H+ (R04533, EC 1.1.1.100). Catalysed by 3-oxoacyl-[acyl-carrier protein] reductase: 127789745.
3. (3R)-3-Hydroxybutanoyl-[acyl-carrier protein] <=> But-2-enoyl-[acyl-carrier protein]. Reaction R04428.
4. But-2-enoyl-[acyl-carrier protein] <=> Butyryl-[acp]. Butyryl-[acp] + NADP+ <=> But-2-enoyl-[acyl-carrier protein] + NADPH + H+ (R04430, EC 1.3.1.-). Catalysed by mitochondrial enoyl-[acyl-carrier protein] reductase / trans-2-enoyl-CoA reductase: 127800151.
5. Butyryl-[acp] + Malonyl-[acyl-carrier protein] <=> 3-Oxohexanoyl-[acp]. Reaction R04952.
6. 3-Oxohexanoyl-[acp] <=> (3R)-3-Hydroxyhexanoyl-[acyl-carrier protein]. (3R)-3-Hydroxyhexanoyl-[acyl-carrier protein] + NADP+ <=> 3-Oxohexanoyl-[acp] + NADPH + H+ (R04953, EC 1.1.1.100). Catalysed by 3-oxoacyl-[acyl-carrier protein] reductase: 127789745.
7. (3R)-3-Hydroxyhexanoyl-[acyl-carrier protein] <=> trans-Hex-2-enoyl-[acp]. Reaction R04954.
8. trans-Hex-2-enoyl-[acp] <=> Hexanoyl-[acp]. Hexanoyl-[acp] + NADP+ <=> trans-Hex-2-enoyl-[acp] + NADPH + H+ (R04956, EC 1.3.1.-). Catalysed by mitochondrial enoyl-[acyl-carrier protein] reductase / trans-2-enoyl-CoA reductase: 127800151.
9. Hexanoyl-[acp] + Malonyl-[acyl-carrier protein] <=> 3-Oxooctanoyl-[acp]. Reaction R04957.
10. 3-Oxooctanoyl-[acp] <=> (3R)-3-Hydroxyoctanoyl-[acyl-carrier protein]. (3R)-3-Hydroxyoctanoyl-[acyl-carrier protein] + NADP+ <=> 3-Oxooctanoyl-[acp] + NADPH + H+ (R04536, EC 1.1.1.100). Catalysed by 3-oxoacyl-[acyl-carrier protein] reductase: 127789745.
11. (3R)-3-Hydroxyoctanoyl-[acyl-carrier protein] <=> trans-Oct-2-enoyl-[acp]. Reaction R04537.
12. trans-Oct-2-enoyl-[acp] <=> Octanoyl-[acp]. Octanoyl-[acp] + NADP+ <=> trans-Oct-2-enoyl-[acp] + NADPH + H+ (R04959, EC 1.3.1.-). Catalysed by mitochondrial enoyl-[acyl-carrier protein] reductase / trans-2-enoyl-CoA reductase: 127800151.
13. Octanoyl-[acp] + Malonyl-[acyl-carrier protein] <=> 3-Oxodecanoyl-[acp]. Reaction R04960.
14. 3-Oxodecanoyl-[acp] <=> (3R)-3-Hydroxydecanoyl-[acyl-carrier protein]. (3R)-3-Hydroxydecanoyl-[acyl-carrier protein] + NADP+ <=> 3-Oxodecanoyl-[acp] + NADPH (R04534, EC 1.1.1.100). Catalysed by 3-oxoacyl-[acyl-carrier protein] reductase: 127789745.
15. (3R)-3-Hydroxydecanoyl-[acyl-carrier protein] <=> trans-Dec-2-enoyl-[acp]. Reaction R04535.
16. trans-Dec-2-enoyl-[acp] <=> Decanoyl-[acp]. Decanoyl-[acp] + NADP+ <=> trans-Dec-2-enoyl-[acp] + NADPH + H+ (R04962, EC 1.3.1.-). Catalysed by mitochondrial enoyl-[acyl-carrier protein] reductase / trans-2-enoyl-CoA reductase: 127800151.
17. Decanoyl-[acp] + Malonyl-[acyl-carrier protein] <=> 3-Oxododecanoyl-[acp]. Reaction R04963.
18. 3-Oxododecanoyl-[acp] <=> (3R)-3-Hydroxydodecanoyl-[acyl-carrier protein]. (3R)-3-Hydroxydodecanoyl-[acyl-carrier protein] + NADP+ <=> 3-Oxododecanoyl-[acp] + NADPH + H+ (R04964, EC 1.1.1.100). Catalysed by 3-oxoacyl-[acyl-carrier protein] reductase: 127789745.
19. (3R)-3-Hydroxydodecanoyl-[acyl-carrier protein] <=> trans-Dodec-2-enoyl-[acp]. Reaction R04965.
20. trans-Dodec-2-enoyl-[acp] <=> Dodecanoyl-[acyl-carrier protein]. Dodecanoyl-[acyl-carrier protein] + NADP+ <=> trans-Dodec-2-enoyl-[acp] + NADPH + H+ (R04725, EC 1.3.1.-). Catalysed by mitochondrial enoyl-[acyl-carrier protein] reductase / trans-2-enoyl-CoA reductase: 127800151.
21. Dodecanoyl-[acyl-carrier protein] + Malonyl-[acyl-carrier protein] <=> 3-Oxotetradecanoyl-[acp]. Reaction R04726.
22. 3-Oxotetradecanoyl-[acp] <=> (3R)-3-Hydroxytetradecanoyl-[acyl-carrier protein]. (3R)-3-Hydroxytetradecanoyl-[acyl-carrier protein] + NADP+ <=> 3-Oxotetradecanoyl-[acp] + NADPH + H+ (R04566, EC 1.1.1.100). Catalysed by 3-oxoacyl-[acyl-carrier protein] reductase: 127789745.
23. (3R)-3-Hydroxytetradecanoyl-[acyl-carrier protein] <=> trans-Tetradec-2-enoyl-[acp]. Reaction R04568.
24. trans-Tetradec-2-enoyl-[acp] <=> Tetradecanoyl-[acp]. Tetradecanoyl-[acp] + NADP+ <=> trans-Tetradec-2-enoyl-[acp] + NADPH + H+ (R04967, EC 1.3.1.-). Catalysed by mitochondrial enoyl-[acyl-carrier protein] reductase / trans-2-enoyl-CoA reductase: 127800151.
25. Tetradecanoyl-[acp] + Malonyl-[acyl-carrier protein] <=> 3-Oxohexadecanoyl-[acp]. Reaction R04968.
26. 3-Oxohexadecanoyl-[acp] <=> (3R)-3-Hydroxypalmitoyl-[acyl-carrier protein]. (3R)-3-Hydroxypalmitoyl-[acyl-carrier protein] + NADP+ <=> 3-Oxohexadecanoyl-[acp] + NADPH + H+ (R04543, EC 1.1.1.100). Catalysed by 3-oxoacyl-[acyl-carrier protein] reductase: 127789745.
27. (3R)-3-Hydroxypalmitoyl-[acyl-carrier protein] <=> trans-Hexadec-2-enoyl-[acp]. Reaction R04544.
28. trans-Hexadec-2-enoyl-[acp] <=> Hexadecanoyl-[acp]. Hexadecanoyl-[acp] + NADP+ <=> trans-Hexadec-2-enoyl-[acp] + NADPH + H+ (R04970, EC 1.3.1.-). Catalysed by mitochondrial enoyl-[acyl-carrier protein] reductase / trans-2-enoyl-CoA reductase: 127800151.

[Reaction sequence 4 (genes listed for only part of it)]
1. (9Z,12Z,15Z)-Octadecatrienoic acid <=> 13(S)-HPOT. (9Z,12Z,15Z)-Octadecatrienoic acid + Oxygen <=> 13(S)-HPOT (R07869, EC 1.13.11.12). Catalysed by lipoxygenase: 127797440, 127805008.
2. 13(S)-HPOT <=> (9Z,15Z)-(13S)-12,13-Epoxyoctadeca-9,11,15-trienoic acid. 13(S)-HPOT <=> (9Z,15Z)-(13S)-12,13-Epoxyoctadeca-9,11,15-trienoic acid + H2O (R07863, EC 4.2.1.92). Catalysed by hydroperoxide dehydratase: 127808744.
3. (9Z,15Z)-(13S)-12,13-Epoxyoctadeca-9,11,15-trienoic acid <=> (9S,13S,15Z)-12-Oxophyto-10,15-dienoate (R03402, EC 5.3.99.6). Catalysed by allene oxide cyclase: 127803982.
4. (9S,13S,15Z)-12-Oxophyto-10,15-dienoate <=> (9S,13S,15Z)-12-Oxo-10,11-dihydrophyto-15-enoate. (9S,13S,15Z)-12-Oxo-10,11-dihydrophyto-15-enoate + NADP+ <=> (9S,13S,15Z)-12-Oxophyto-10,15-dienoate + NADPH + H+ (R03401, EC 1.3.1.42). Catalysed by 12-oxophytodienoic acid reductase: 127802344, 127808280, 127808760.
5. (9S,13S,15Z)-12-Oxo-10,11-dihydrophyto-15-enoate <=> OPC8-CoA. ATP + (9S,13S,15Z)-12-Oxo-10,11-dihydrophyto-15-enoate + CoA <=> AMP + Diphosphate + OPC8-CoA (R07887, EC 6.2.1.-). Catalysed by OPC-8:0 CoA ligase 1: 127807996.
6. OPC8-CoA <=> trans-2-Enoyl-OPC8-CoA. OPC8-CoA + FAD <=> trans-2-Enoyl-OPC8-CoA + FADH2 (R07888, EC 1.3.3.6). Catalysed by acyl-CoA oxidase: 127803395, 127811546.
7. trans-2-Enoyl-OPC8-CoA => 3-Oxo-OPC8-CoA. Reaction R07889 or R07890.
8. 3-Oxo-OPC8-CoA <=> OPC6-CoA. OPC6-CoA + Acetyl-CoA <=> CoA + 3-Oxo-OPC8-CoA (R07891, EC 2.3.1.16). Catalysed by acetyl-CoA acyltransferase 1: 127800106.
9. OPC6-CoA <=> trans-2-Enoyl-OPC6-CoA. OPC6-CoA + FAD <=> trans-2-Enoyl-OPC6-CoA + FADH2 (R07892, EC 1.3.3.6). Catalysed by acyl-CoA oxidase: 127803395, 127811546.
10. trans-2-Enoyl-OPC6-CoA => 3-Oxo-OPC6-CoA. Reaction R07893 or R07894.
11. 3-Oxo-OPC6-CoA <=> OPC4-CoA. OPC4-CoA + Acetyl-CoA <=> CoA + 3-Oxo-OPC6-CoA (R07895, EC 2.3.1.16). Catalysed by acetyl-CoA acyltransferase 1: 127800106.
12. OPC4-CoA <=> trans-2-Enoyl-OPC4-CoA. OPC4-CoA + FAD <=> trans-2-Enoyl-OPC4-CoA + FADH2 (R07896, EC 1.3.3.6). Catalysed by acyl-CoA oxidase: 127803395, 127811546.
13. trans-2-Enoyl-OPC4-CoA => 3-Oxo-OPC4-CoA. Reaction R07897 or R07898.
14. 3-Oxo-OPC4-CoA <=> (+)-7-Isojasmonic acid CoA. (+)-7-Isojasmonic acid CoA + Acetyl-CoA <=> CoA + 3-Oxo-OPC4-CoA (R07899, EC 2.3.1.16). Catalysed by acetyl-CoA acyltransferase 1: 127800106.
15. (+)-7-Isojasmonic acid CoA <=> (+)-7-Isojasmonic acid. Reaction R07902.

[Reaction sequence 5 (genes listed for only part of it)]
1. Geranylgeranyl diphosphate <=> Prephytoene diphosphate. 2 Geranylgeranyl diphosphate <=> Diphosphate + Prephytoene diphosphate (R02065, EC 2.5.1.32). Catalysed by 15-cis-phytoene synthase: 127804176.
2. Prephytoene diphosphate <=> 15-cis-Phytoene. Prephytoene diphosphate <=> Diphosphate + 15-cis-Phytoene (R04218, EC 2.5.1.32). Catalysed by 15-cis-phytoene synthase: 127804176.
3. 15-cis-Phytoene <=> 15,9'-dicis-Phytofluene. 15-cis-Phytoene + Plastoquinone <=> 15,9'-dicis-Phytofluene + Plastoquinol (R09653, EC 1.3.5.5). Catalysed by 15-cis-phytoene desaturase: 127790337.
4. 15,9'-dicis-Phytofluene <=> 9,15,9'-tricis-zeta-Carotene. 15,9'-dicis-Phytofluene + Plastoquinone <=> 9,15,9'-tricis-zeta-Carotene + Plastoquinol (R09654, EC 1.3.5.5). Catalysed by 15-cis-phytoene desaturase: 127790337.
5. 9,15,9'-tricis-zeta-Carotene <=> 9,9'-dicis-zeta-Carotene (R09655, EC 5.2.1.12). Catalysed by zeta-carotene isomerase: 127800686.
6. 9,9'-dicis-zeta-Carotene <=> 7,9,9'-tricis-Neurosporene. 9,9'-dicis-zeta-Carotene + Quinone <=> 7,9,9'-tricis-Neurosporene + Hydroquinone (R09656, EC 1.3.5.6). Catalysed by zeta-carotene desaturase: 127801158.
7. 7,9,9'-tricis-Neurosporene <=> 7,9,7',9'-tetracis-Lycopene. 7,9,9'-tricis-Neurosporene + Quinone <=> 7,9,7',9'-tetracis-Lycopene + Hydroquinone (R09658, EC 1.3.5.6). Catalysed by zeta-carotene desaturase: 127801158.
8. 7,9,7',9'-tetracis-Lycopene <=> Lycopene (R07512, EC 5.2.1.13). Catalysed by prolycopene isomerase: 127805968.
9. From the product of step 2: 15-cis-Phytoene <=> all-trans-Phytofluene. Reaction R09692.
10. all-trans-Phytofluene <=> all-trans-zeta-Carotene. all-trans-Phytofluene + Acceptor <=> all-trans-zeta-Carotene + Reduced acceptor (R04787, EC 1.3.5.5). Catalysed by 15-cis-phytoene desaturase: 127790337.
11. all-trans-zeta-Carotene <=> all-trans-Neurosporene. all-trans-zeta-Carotene + Reduced acceptor + Oxygen <=> all-trans-Neurosporene + 2 H2O + Acceptor (R04798, EC 1.3.5.6). Catalysed by zeta-carotene desaturase: 127801158.
12. all-trans-Neurosporene <=> Lycopene. all-trans-Neurosporene + Reduced acceptor + Oxygen <=> Lycopene + Acceptor + 2 H2O (R04800, EC 1.3.5.6). Catalysed by zeta-carotene desaturase: 127801158.

[Reaction sequence 6 (genes listed for only part of it)]
1. Chorismate <=> Isochorismate (R01717, EC 5.4.4.2). Catalysed by menaquinone-specific isochorismate synthase: 127790367; isochorismate synthase / 2-succinyl-5-enolpyruvyl-6-hydroxy-3-cyclohexene-1-carboxylate synthase / 2-succinyl-6-hydroxy-2,4-cyclohexadiene-1-carboxylate synthase / o-succinylbenzoate synthase: 127805985.
2. Isochorismate <=> 2-Succinyl-5-enolpyruvyl-6-hydroxy-3-cyclohexene-1-carboxylate. Isochorismate + 2-Oxoglutarate <=> 2-Succinyl-5-enolpyruvyl-6-hydroxy-3-cyclohexene-1-carboxylate + CO2 (R08165, EC 2.2.1.9). Catalysed by isochorismate synthase / 2-succinyl-5-enolpyruvyl-6-hydroxy-3-cyclohexene-1-carboxylate synthase / 2-succinyl-6-hydroxy-2,4-cyclohexadiene-1-carboxylate synthase / o-succinylbenzoate synthase: 127805985.
3. 2-Succinyl-5-enolpyruvyl-6-hydroxy-3-cyclohexene-1-carboxylate <=> (1R,6R)-6-Hydroxy-2-succinylcyclohexa-2,4-diene-1-carboxylate. 2-Succinyl-5-enolpyruvyl-6-hydroxy-3-cyclohexene-1-carboxylate <=> (1R,6R)-6-Hydroxy-2-succinylcyclohexa-2,4-diene-1-carboxylate + Pyruvate (R08166, EC 4.2.99.20). Catalysed by isochorismate synthase / 2-succinyl-5-enolpyruvyl-6-hydroxy-3-cyclohexene-1-carboxylate synthase / 2-succinyl-6-hydroxy-2,4-cyclohexadiene-1-carboxylate synthase / o-succinylbenzoate synthase: 127805985.
4. (1R,6R)-6-Hydroxy-2-succinylcyclohexa-2,4-diene-1-carboxylate <=> 2-Succinylbenzoate. 2-Succinylbenzoate + H2O <=> (1R,6R)-6-Hydroxy-2-succinylcyclohexa-2,4-diene-1-carboxylate (R04031, EC 4.2.1.113). Catalysed by isochorismate synthase / 2-succinyl-5-enolpyruvyl-6-hydroxy-3-cyclohexene-1-carboxylate synthase / 2-succinyl-6-hydroxy-2,4-cyclohexadiene-1-carboxylate synthase / o-succinylbenzoate synthase: 127805985.
5. 2-Succinylbenzoate <=> 2-Succinylbenzoyl-CoA. ATP + 2-Succinylbenzoate + CoA <=> AMP + Diphosphate + 2-Succinylbenzoyl-CoA (R04030, EC 6.2.1.26). Catalysed by o-succinylbenzoate---CoA ligase: 127792919.
6. 2-Succinylbenzoyl-CoA <=> 1,4-Dihydroxy-2-naphthoyl-CoA. 2-Succinylbenzoyl-CoA <=> 1,4-Dihydroxy-2-naphthoyl-CoA + H2O (R07263, EC 4.1.3.36). Catalysed by naphthoate synthase: 127810711.
7. 1,4-Dihydroxy-2-naphthoyl-CoA <=> 1,4-Dihydroxy-2-naphthoate. 1,4-Dihydroxy-2-naphthoyl-CoA + H2O <=> 1,4-Dihydroxy-2-naphthoate + CoA (R07262, EC 3.1.2.28). Catalysed by 1,4-dihydroxy-2-naphthoyl-CoA hydrolase: 127811717.
8. 1,4-Dihydroxy-2-naphthoate <=> 2-Carboxy-1,4-naphthoquinone. Reaction R12254.
9. 2-Carboxy-1,4-naphthoquinone + Phytyl diphosphate <=> 2-Phytyl-1,4-naphthoquinone. Phytyl diphosphate + 2-Carboxy-1,4-naphthoquinone <=> 2-Phytyl-1,4-naphthoquinone + Diphosphate + CO2 (R12255, EC 2.5.1.130). Catalysed by 2-carboxy-1,4-naphthoquinone phytyltransferase: 127810316.
10. 2-Phytyl-1,4-naphthoquinone <=> Demethylphylloquinol. 2-Phytyl-1,4-naphthoquinone + NADPH + H+ <=> Demethylphylloquinol + NADP+ (R11061, EC 1.6.5.12). Catalysed by demethylphylloquinone reductase: 127800706.
11. Demethylphylloquinol <=> Phylloquinol. Demethylphylloquinol + S-Adenosyl-L-methionine <=> Phylloquinol + S-Adenosyl-L-homocysteine (R04994, EC 2.1.1.329). Catalysed by demethylphylloquinol methyltransferase: 127797273.

[Reaction sequence 7 (genes listed for only part of it)]
1. 5-Phospho-alpha-D-ribose 1-diphosphate + L-Glutamine <=> 5-Phosphoribosylamine. 5-Phosphoribosylamine + Diphosphate + L-Glutamate <=> L-Glutamine + 5-Phospho-alpha-D-ribose 1-diphosphate + H2O (R01072, EC 2.4.2.14). Catalysed by amidophosphoribosyltransferase: 127801511, 127810100.
2. 5-Phosphoribosylamine <=> 5'-Phosphoribosylglycinamide. ATP + 5-Phosphoribosylamine + Glycine <=> ADP + Orthophosphate + 5'-Phosphoribosylglycinamide (R04144, EC 6.3.4.13). Catalysed by phosphoribosylamine---glycine ligase: 127801686.
3. 5'-Phosphoribosylglycinamide <=> 5'-Phosphoribosyl-N-formylglycinamide. 10-Formyltetrahydrofolate + 5'-Phosphoribosylglycinamide <=> Tetrahydrofolate + 5'-Phosphoribosyl-N-formylglycinamide (R04325, EC 2.1.2.2). Catalysed by phosphoribosylglycinamide formyltransferase: 127795561.
4. 5'-Phosphoribosyl-N-formylglycinamide <=> 2-(Formamido)-N1-(5'-phosphoribosyl)acetamidine. ATP + 5'-Phosphoribosyl-N-formylglycinamide + L-Glutamine + H2O <=> ADP + Orthophosphate + 2-(Formamido)-N1-(5'-phosphoribosyl)acetamidine + L-Glutamate (R04463, EC 6.3.5.3). Catalysed by phosphoribosylformylglycinamidine synthase: 127799793.
5. 2-(Formamido)-N1-(5'-phosphoribosyl)acetamidine <=> Aminoimidazole ribotide. Reaction R04208.
6. Aminoimidazole ribotide <=> 5-Carboxyamino-1-(5-phospho-D-ribosyl)imidazole. Reaction R07404.
7. 5-Carboxyamino-1-(5-phospho-D-ribosyl)imidazole <=> 1-(5-Phospho-D-ribosyl)-5-amino-4-imidazolecarboxylate. Reaction R07405.
Alternative to steps 6-7: Aminoimidazole ribotide <=> 1-(5-Phospho-D-ribosyl)-5-amino-4-imidazolecarboxylate. 1-(5-Phospho-D-ribosyl)-5-amino-4-imidazolecarboxylate <=> Aminoimidazole ribotide + CO2 (R04209, EC 4.1.1.21). Catalysed by phosphoribosylaminoimidazole carboxylase: 127798224.
8. 1-(5-Phospho-D-ribosyl)-5-amino-4-imidazolecarboxylate <=> 1-(5'-Phosphoribosyl)-5-amino-4-(N-succinocarboxamide)-imidazole. ATP + 1-(5-Phospho-D-ribosyl)-5-amino-4-imidazolecarboxylate + L-Aspartate <=> ADP + Orthophosphate + 1-(5'-Phosphoribosyl)-5-amino-4-(N-succinocarboxamide)-imidazole (R04591, EC 6.3.2.6). Catalysed by phosphoribosylaminoimidazole-succinocarboxamide synthase: 127800245.
9. 1-(5'-Phosphoribosyl)-5-amino-4-(N-succinocarboxamide)-imidazole <=> 1-(5'-Phosphoribosyl)-5-amino-4-imidazolecarboxamide. 1-(5'-Phosphoribosyl)-5-amino-4-(N-succinocarboxamide)-imidazole <=> Fumarate + 1-(5'-Phosphoribosyl)-5-amino-4-imidazolecarboxamide (R04559, EC 4.3.2.2). Catalysed by adenylosuccinate lyase: 127791748.
10. 1-(5'-Phosphoribosyl)-5-amino-4-imidazolecarboxamide <=> 1-(5'-Phosphoribosyl)-5-formamido-4-imidazolecarboxamide. 10-Formyltetrahydrofolate + 1-(5'-Phosphoribosyl)-5-amino-4-imidazolecarboxamide <=> Tetrahydrofolate + 1-(5'-Phosphoribosyl)-5-formamido-4-imidazolecarboxamide (R04560, EC 2.1.2.3). Catalysed by phosphoribosylaminoimidazolecarboxamide formyltransferase / IMP cyclohydrolase: 127795862.
11. 1-(5'-Phosphoribosyl)-5-formamido-4-imidazolecarboxamide <=> IMP. IMP + H2O <=> 1-(5'-Phosphoribosyl)-5-formamido-4-imidazolecarboxamide (R01127, EC 3.5.4.10). Catalysed by phosphoribosylaminoimidazolecarboxamide formyltransferase / IMP cyclohydrolase: 127795862.

[Reaction sequence 8 (genes listed for only part of it)]
1. D-Glyceraldehyde 3-phosphate + Pyruvate <=> 1-Deoxy-D-xylulose 5-phosphate. Reaction R05636.
2. 1-Deoxy-D-xylulose 5-phosphate <=> 2-C-Methyl-D-erythritol 4-phosphate. 2-C-Methyl-D-erythritol 4-phosphate + NADP+ <=> 1-Deoxy-D-xylulose 5-phosphate + NADPH + H+ (R05688, EC 1.1.1.267). Catalysed by 1-deoxy-D-xylulose-5-phosphate reductoisomerase: 127795957.
3. 2-C-Methyl-D-erythritol 4-phosphate <=> 4-(Cytidine 5'-diphospho)-2-C-methyl-D-erythritol. 2-C-Methyl-D-erythritol 4-phosphate + CTP <=> 4-(Cytidine 5'-diphospho)-2-C-methyl-D-erythritol + Diphosphate (R05633, EC 2.7.7.60). Catalysed by 2-C-methyl-D-erythritol 4-phosphate cytidylyltransferase: 127801084.
4. 4-(Cytidine 5'-diphospho)-2-C-methyl-D-erythritol <=> 2-Phospho-4-(cytidine 5'-diphospho)-2-C-methyl-D-erythritol. 4-(Cytidine 5'-diphospho)-2-C-methyl-D-erythritol + ATP <=> 2-Phospho-4-(cytidine 5'-diphospho)-2-C-methyl-D-erythritol + ADP (R05634, EC 2.7.1.148). Catalysed by 4-diphosphocytidyl-2-C-methyl-D-erythritol kinase: 127800462.
5. 2-Phospho-4-(cytidine 5'-diphospho)-2-C-methyl-D-erythritol <=> 2-C-Methyl-D-erythritol 2,4-cyclodiphosphate. 2-Phospho-4-(cytidine 5'-diphospho)-2-C-methyl-D-erythritol <=> 2-C-Methyl-D-erythritol 2,4-cyclodiphosphate + CMP (R05637, EC 4.6.1.12). Catalysed by 2-C-methyl-D-erythritol 2,4-cyclodiphosphate synthase: 127813742.
6. 2-C-Methyl-D-erythritol 2,4-cyclodiphosphate <=> 1-Hydroxy-2-methyl-2-butenyl 4-diphosphate. 2-C-Methyl-D-erythritol 2,4-cyclodiphosphate + 2 Reduced ferredoxin <=> 1-Hydroxy-2-methyl-2-butenyl 4-diphosphate + H2O + 2 Oxidized ferredoxin (R08689, EC 1.17.7.1). Catalysed by (E)-4-hydroxy-3-methylbut-2-enyl-diphosphate synthase: 127800771. Alternatively: 1-Hydroxy-2-methyl-2-butenyl 4-diphosphate + H2O + Oxidized flavodoxin <=> 2-C-Methyl-D-erythritol 2,4-cyclodiphosphate + Reduced flavodoxin (R10859, EC 1.17.7.3). Catalysed by (E)-4-hydroxy-3-methylbut-2-enyl-diphosphate synthase: 127800771.
7. 1-Hydroxy-2-methyl-2-butenyl 4-diphosphate <=> Isopentenyl diphosphate. 1-Hydroxy-2-methyl-2-butenyl 4-diphosphate + 2 Reduced ferredoxin + 2 H+ <=> Isopentenyl diphosphate + 2 Oxidized ferredoxin + H2O (R05884, EC 1.17.7.4). Catalysed by 4-hydroxy-3-methylbut-2-en-1-yl diphosphate reductase: 127801948.
8. Isopentenyl diphosphate <=> Dimethylallyl diphosphate (R01123, EC 5.3.3.2). Catalysed by isopentenyl-diphosphate Delta-isomerase: 127809031.

[Reaction sequence 9 (genes listed for only part of it)]
1. GTP <=> 2,5-Diamino-6-(5-phospho-D-ribosylamino)pyrimidin-4(3H)-one. GTP + 4 H2O <=> Formate + 2,5-Diamino-6-(5-phospho-D-ribosylamino)pyrimidin-4(3H)-one + 2 Orthophosphate (R00425, EC 3.5.4.25). Catalysed by 3,4-dihydroxy 2-butanone 4-phosphate synthase / GTP cyclohydrolase II: 127798227.
2. 2,5-Diamino-6-(5-phospho-D-ribosylamino)pyrimidin-4(3H)-one <=> 5-Amino-6-(5'-phosphoribosylamino)uracil. Reaction R03459.
3. 5-Amino-6-(5'-phosphoribosylamino)uracil <=> 5-Amino-6-(5'-phospho-D-ribitylamino)uracil. Reaction R03458.
4. 5-Amino-6-(5'-phospho-D-ribitylamino)uracil <=> 5-Amino-6-(1-D-ribitylamino)uracil. 5-Amino-6-(5'-phospho-D-ribitylamino)uracil + H2O <=> 5-Amino-6-(1-D-ribitylamino)uracil + Orthophosphate (R07280, EC 3.1.3.104). Catalysed by 5-amino-6-(5-phospho-D-ribitylamino)uracil phosphatase: 127813727.
5. New starting compound: D-Ribulose 5-phosphate <=> L-3,4-Dihydroxybutan-2-one 4-phosphate. D-Ribulose 5-phosphate <=> L-3,4-Dihydroxybutan-2-one 4-phosphate + Formate (R07281, EC 4.1.99.12). Catalysed by 3,4-dihydroxy 2-butanone 4-phosphate synthase / GTP cyclohydrolase II: 127798227.
6. 5-Amino-6-(1-D-ribitylamino)uracil + L-3,4-Dihydroxybutan-2-one 4-phosphate <=> 6,7-Dimethyl-8-(D-ribityl)lumazine. 5-Amino-6-(1-D-ribitylamino)uracil + L-3,4-Dihydroxybutan-2-one 4-phosphate <=> 6,7-Dimethyl-8-(D-ribityl)lumazine + 2 H2O + Orthophosphate (R04457, EC 2.5.1.78). Catalysed by 6,7-dimethyl-8-ribityllumazine synthase: 127789006.
7. 6,7-Dimethyl-8-(D-ribityl)lumazine <=> Riboflavin. 2 6,7-Dimethyl-8-(D-ribityl)lumazine <=> Riboflavin + 5-Amino-6-(1-D-ribitylamino)uracil (R00066, EC 2.5.1.9). Catalysed by riboflavin synthase: 127791402.
8. Riboflavin <=> FMN. ATP + Riboflavin <=> ADP + FMN (R00549, EC 2.7.1.26). Catalysed by riboflavin kinase / FMN hydrolase: 127807683.
9. FMN <=> FAD. ATP + FMN <=> Diphosphate + FAD (R00161, EC 2.7.7.2). Catalysed by FAD synthetase: 127810330.

[Reaction sequence 10 (genes listed for only part of it)]
1. L-Leucine <=> 4-Methyl-2-oxopentanoate. Reaction R01090.
2. 4-Methyl-2-oxopentanoate + Enzyme N6-(lipoyl)lysine => [Dihydrolipoyllysine-residue (2-methylpropanoyl)transferase] S-(3-methylbutanoyl)dihydrolipoyllysine. 4-Methyl-2-oxopentanoate + Thiamin diphosphate <=> 3-Methyl-1-hydroxybutyl-ThPP + CO2 (R07601, EC 1.2.4.4). Catalysed by 2-oxoisovalerate dehydrogenase E1 component subunit alpha: 127798708; 2-oxoisovalerate dehydrogenase E1 component subunit beta: 127805547. Then: 3-Methyl-1-hydroxybutyl-ThPP + Enzyme N6-(lipoyl)lysine <=> [Dihydrolipoyllysine-residue (2-methylpropanoyl)transferase] S-(3-methylbutanoyl)dihydrolipoyllysine + Thiamin diphosphate (R07602, EC 1.2.4.4). Catalysed by 2-oxoisovalerate dehydrogenase E1 component subunit alpha: 127798708; 2-oxoisovalerate dehydrogenase E1 component subunit beta: 127805547.
3. [Dihydrolipoyllysine-residue (2-methylpropanoyl)transferase] S-(3-methylbutanoyl)dihydrolipoyllysine <=> 3-Methylbutanoyl-CoA + Enzyme N6-(dihydrolipoyl)lysine. 3-Methylbutanoyl-CoA + Enzyme N6-(dihydrolipoyl)lysine <=> CoA + [Dihydrolipoyllysine-residue (2-methylpropanoyl)transferase] S-(3-methylbutanoyl)dihydrolipoyllysine (R04097, EC 2.3.1.168). Catalysed by 2-oxoisovalerate dehydrogenase E2 component (dihydrolipoyl transacylase): 127800374.
4. Enzyme N6-(dihydrolipoyl)lysine <=> Enzyme N6-(lipoyl)lysine. Enzyme N6-(dihydrolipoyl)lysine + NAD+ <=> Enzyme N6-(lipoyl)lysine + NADH + H+ (R07618, EC 1.8.1.4). Catalysed by dihydrolipoyl dehydrogenase: 127802663.

This pathway is Metabolic pathways - Diospyros lotus (date-plum).
KEGG pathway dlt01100
Class: Pathway map
